Pathway: Amino sugar and nucleotide sugar metabolism - Methanobacterium sp. MB1
KEGG pathway meth00520
Organism: Methanobacterium sp. MB1 (Prokaryotes > Archaea > Methanobacteriota > Methanobacterium)
Projected from a reference pathway through KEGG orthologs, so not all of it need apply to this organism.
Class: Metabolism > Glycan biosynthesis and metabolism

## UDP-GlcNAc biosynthesis, prokaryotes, Fru-6P => UDP-GlcNAc (module M00909, complete in this genome)
1) D-Fructose 6-phosphate => D-Glucosamine 6-phosphate. L-Glutamine + D-Fructose 6-phosphate <=> L-Glutamate + D-Glucosamine 6-phosphate (R00768, EC 2.6.1.16). Catalysed by glutamine---fructose-6-phosphate transaminase (isomerizing): glmS (MBMB1_0623), MBMB1_0678.
2) D-Glucosamine 6-phosphate <=> alpha-D-Glucosamine 1-phosphate. alpha-D-Glucosamine 1-phosphate <=> D-Glucosamine 6-phosphate (R02060, EC 5.4.2.10). Catalysed by phosphoglucosamine mutase: glmM3 (MBMB1_0407).
3) alpha-D-Glucosamine 1-phosphate => N-Acetyl-alpha-D-glucosamine 1-phosphate. Acetyl-CoA + alpha-D-Glucosamine 1-phosphate <=> CoA + N-Acetyl-alpha-D-glucosamine 1-phosphate (R05332, EC 2.3.1.157). Catalysed by UDP-N-acetylglucosamine diphosphorylase / glucose-1-phosphate thymidylyltransferase / UDP-N-acetylgalactosamine diphosphorylase / glucosamine-1-phosphate N-acetyltransferase / galactosamine-1-phosphate N-acetyltransferase: glmU (MBMB1_0406).
4) N-Acetyl-alpha-D-glucosamine 1-phosphate => UDP-N-acetyl-alpha-D-glucosamine. UTP + N-Acetyl-alpha-D-glucosamine 1-phosphate <=> Diphosphate + UDP-N-acetyl-alpha-D-glucosamine (R00416, EC 2.7.7.23). Catalysed by UDP-N-acetylglucosamine diphosphorylase / glucose-1-phosphate thymidylyltransferase / UDP-N-acetylgalactosamine diphosphorylase / glucosamine-1-phosphate N-acetyltransferase / galactosamine-1-phosphate N-acetyltransferase: glmU.

## UDP-Galf biosynthesis, UDP-Glc => UDP-Galf (module M01004, complete in this genome)
1) UDP-glucose <=> UDP-alpha-D-galactose (R00291, EC 5.1.3.2). Catalysed by UDP-glucose 4-epimerase: galE (MBMB1_0302).
2) UDP-alpha-D-galactose <=> UDP-alpha-D-galactofuranose (R00505, EC 5.4.99.9). Catalysed by UDP-galactopyranose mutase: glf (MBMB1_1460).

## UDP-GalNAc biosynthesis, Fru-6P => UDP-GalNAc (module M01002, partly present)
1) D-Fructose 6-phosphate => D-Glucosamine 6-phosphate. Reaction R00768 (glmS, MBMB1_0678), as in step 1 of module M00909.
2) D-Glucosamine 6-phosphate <=> D-Galactosamine 6-phosphate. Reaction R12220. No gene is listed for this step.
3) D-Galactosamine 6-phosphate <=> alpha-D-Galactosamine 1-phosphate. Reaction R12221. No gene is listed for this step.
4) alpha-D-Galactosamine 1-phosphate => N-Acetyl-alpha-D-galactosamine 1-phosphate. Acetyl-CoA + alpha-D-Galactosamine 1-phosphate <=> CoA + N-Acetyl-alpha-D-galactosamine 1-phosphate (R12242, EC 2.3.1.276). Catalysed by UDP-N-acetylglucosamine diphosphorylase / glucose-1-phosphate thymidylyltransferase / UDP-N-acetylgalactosamine diphosphorylase / glucosamine-1-phosphate N-acetyltransferase / galactosamine-1-phosphate N-acetyltransferase: glmU.
5) N-Acetyl-alpha-D-galactosamine 1-phosphate <=> UDP-N-acetyl-D-galactosamine. UTP + N-Acetyl-alpha-D-galactosamine 1-phosphate <=> Diphosphate + UDP-N-acetyl-D-galactosamine (R10183, EC 2.7.7.83). Catalysed by UDP-N-acetylglucosamine diphosphorylase / glucose-1-phosphate thymidylyltransferase / UDP-N-acetylgalactosamine diphosphorylase / glucosamine-1-phosphate N-acetyltransferase / galactosamine-1-phosphate N-acetyltransferase: glmU.

## UDP-Glc biosynthesis, Glc => UDP-Glc (module M00549, partly present)
1) alpha-D-Glucose => alpha-D-Glucose 6-phosphate. Reaction R01786 or R02189. No gene is listed for this step.
2) alpha-D-Glucose 6-phosphate <=> D-Glucose 1-phosphate. D-Glucose 1-phosphate <=> alpha-D-Glucose 6-phosphate (R00959, EC 5.4.2.2). Catalysed by phosphomannomutase / phosphoglucomutase: glmM1 (MBMB1_0168).
3) D-Glucose 1-phosphate <=> UDP-glucose. UTP + D-Glucose 1-phosphate <=> Diphosphate + UDP-glucose (R00289, EC 2.7.7.9). Catalysed by UTP--glucose-1-phosphate uridylyltransferase: yngB (MBMB1_0303).

## Further reactions
* UDP-glucose => UDP-glucuronate. UDP-glucose + H2O + 2 NAD+ <=> UDP-glucuronate + 2 NADH + 2 H+ (R00286, EC 1.1.1.22). Catalysed by UDPglucose 6-dehydrogenase: udg (MBMB1_1455).
* D-Mannose 6-phosphate <=> D-Mannose 1-phosphate (R01818, EC 5.4.2.8). Catalysed by phosphomannomutase / phosphoglucomutase: glmM1.
* UDP-N-acetyl-alpha-D-glucosamine <=> UDP-N-acetyl-D-galactosamine (R00418, EC 5.1.3.7). Catalysed by UDP-N-acetylglucosamine/UDP-N-acetyl-alpha-D-glucosaminouronate 4-epimerase: MBMB1_1104.
* UDP-N-acetyl-alpha-D-glucosamine <=> UDP-N-acetyl-D-mannosamine (R00420, EC 5.1.3.14). Catalysed by UDP-N-acetylglucosamine 2-epimerase (non-hydrolysing): wecB (MBMB1_0688).
* D-Glucose 1-phosphate => dTDP-glucose. dTTP + D-Glucose 1-phosphate <=> Diphosphate + dTDP-glucose (R02328, EC 2.7.7.24). Catalysed by glucose-1-phosphate thymidylyltransferase: rmlA (MBMB1_0840); UDP-N-acetylglucosamine diphosphorylase / glucose-1-phosphate thymidylyltransferase / UDP-N-acetylgalactosamine diphosphorylase / glucosamine-1-phosphate N-acetyltransferase / galactosamine-1-phosphate N-acetyltransferase: glmU.
* UDP-L-arabinose <=> UDP-L-arabinofuranose (R09009, EC 5.4.99.9). Catalysed by UDP-galactopyranose mutase: glf.

## Modules complete in this genome
* UDP-GlcNAc biosynthesis, prokaryotes, Fru-6P => UDP-GlcNAc (M00909)
* UDP-Galf biosynthesis, UDP-Glc => UDP-Galf (M01004)
